One subsystem of Path2Models BMID000000140911, a genome-scale metabolic model of Haloarcula hispanica (strain ATCC 33960 / DSM 4426 / JCM 8911 / NBRC 102182 / NCIMB 2187 / VKM B-1755): 5 reactions and 15 genes.
The model assigns no subsystems; reactions are grouped by the KEGG pathway of their KEGG reaction, so a group may be only a fragment of its pathway. Arrows are two-way because the pipeline did not curate directions.

- acetate + L-cysteine zwitterion <=> O-acetyl-L-serine zwitterion + hydrogen sulfide in the intracellular. O3-acetyl-L-serine:hydrogen-sulfide 2-amino-2-carboxyethyltransferase (EC 2.5.1.47, 2.5.1.49, 2.5.1.65, 4.2.99.8), encoded by cysK or HAH_RS08890 or MetaCyc_GIY3_886_MONOMER or MetaCyc_GIY3_1826_MONOMER.
- CoA + O-acetyl-L-serine zwitterion <=> acetyl-CoA(4-) + L-serine in the intracellular. acetyl-CoA:L-serine O-acetyltransferase (EC 2.3.1.30), encoded by cysE or epsC or MetaCyc_GIY3_1689_MONOMER or MetaCyc_GIY3_3785_MONOMER.
- H(+) + hydrogen cyanide + trioxidosulfanidosulfate(1-) <=> H(+) + isothiocyanic acid + HSO(3)(-) in the intracellular. thiosulfate:cyanide sulfurtranserase (EC 2.8.1.1), encoded by MetaCyc_GIY3_2630_MONOMER or MetaCyc_GIY3_2609_MONOMER or MetaCyc_GIY3_2610_MONOMER.
- H(+) + thioredoxin disulfide + adenosine 3',5'-bisphosphate + HSO(3)(-) <=> thioredoxin + 3'-phosphoadenosine-5'-phosphosulfate in the intracellular. adenosine 3',5'-bisphosphate,sulfite:oxidized-thioredoxin oxidoreductase (3'-phosphoadenosine-5'-phosphosulfate -forming) (EC 1.8.4.8), encoded by HAH_RS06370 or MetaCyc_GIY3_1305_MONOMER.
- H2O + dioxygen + HSO(3)(-) <=> H(+) + hydrogen peroxide + sulfate in the intracellular. Sulfite:oxygen oxidoreductase (EC 1.8.3.1), encoded by MetaCyc_GIY3_406_MONOMER or MetaCyc_GIY3_2161_MONOMER.

Subsystem: Sulfur metabolism